Gut microbiome atlas model msp_0733: Streptomycin biosynthesis
Organism: Roseburia sp. CAG:471 (metagenomic species pangenome msp_0733)
7 reactions.
The model file names no subsystems; reactions are grouped by the subsystem or pathway that their identifiers have in BiGG, VMH, KEGG or MetaCyc, so a group may be only a fragment of its pathway.

reaction | equation | compartment | EC | gene rule | PMID
ATP:D-glucose 6-phosphotransferase | ATP + D-Glucose -> ADP + D-glucose-6-phosphate | cytosol | 2.7.1.1, 2.7.1.2 | - | -
myo-Inositol:NAD+ 2-oxidoreductase | NADH + H+ + 2-Inosose -> NAD + L-Inositol | cytosol | 1.1.1.18 | - | -
1D-myo-Inositol 3-phosphate phosphahydrolase | H2O + Inositol 3-phosphate -> Phosphate + H+ + L-Inositol | cytosol | 3.1.3.25 | - | -
dTTP:alpha-D-glucose-1-phosphate thymidylyltransferase | Glucose-1-phosphate + TTP <-> PPi + dTDPglucose | cytosol | 2.7.7.24, 2.7.7.33 | - | -
dTDPglucose 4,6-hydro-lyase | dTDPglucose -> H2O + dTDP-4-oxo-6-deoxy-D-glucose | cytosol | 4.2.1.46 | - | -
dTDP-4-dehydro-6-deoxy-D-glucose 3,5-epimerase | dTDP-4-oxo-6-deoxy-D-glucose <-> dTDP-4-oxo-L-rhamnose | cytosol | 5.1.3.13 | - | -
dTDP-6-deoxy-L-mannose:NADP+ 4-oxidoreductase | NADPH + H+ + dTDP-4-oxo-L-rhamnose -> NADP + dTDP-rhamnose | cytosol | 1.1.1.133 | - | -